One subsystem of Path2Models BMID000000141433, a genome-scale metabolic model of Streptococcus suis (strain BM407): 2 reactions and 2 genes.
The model assigns no subsystems; reactions are grouped by the KEGG pathway of their KEGG reaction, so a group may be only a fragment of its pathway. Arrows are two-way because the pipeline did not curate directions.

1. beta-D-Glucosyl-2-coumarinate glucohydrolase, EC 3.2.1.21
   H2O + cis-beta-D-glucosyl-2-hydroxycinnamate ⇌ cis-2-coumarate + D-glucopyranose  (intracellular)
   Genes: SSUBM407_RS10245 [SSUBM407_1992] or SSUBM407_RS10255 [SSUBM407_1994]

2. R04999
   H2O + coumarin ⇌ H(+) + cis-2-coumarate  (intracellular)

Subsystem: Phenylpropanoid biosynthesis